One subsystem of lb-wt_stationary_phaseContext_Model (extrevaro/e-merlin), a genome-scale metabolic model of Pseudomonas putida KT2440: 9 reactions and 8 genes.
The model file names no subsystems; reactions are grouped by the subsystem or pathway that their identifiers have in BiGG, VMH, KEGG or MetaCyc, so a group may be only a fragment of its pathway.

- D-Arabinose 5-phosphate + H2O + Phosphoenolpyruvate -> 3-Deoxy-D-manno-octulosonate 8-phosphate + Phosphate in the cytosol. 3-deoxy -D-manno-octulosonic -acid 8-phosphate synthase (EC 2.5.1.55), encoded by PP_1611 or PP_1807.
- 3-Deoxy-D-manno-octulosonate 8-phosphate + H2O -> 3-Deoxy-D-manno-2-octulosonate + Phosphate in the cytosol. 3-deoxy-manno-octulosonate-8-phosphatase (EC 3.1.3.45), encoded by PP_0956.
- CTP C9H12N3O14P3 + 3-Deoxy-D-manno-2-octulosonate -> CMP-3-deoxy-D-manno-octulosonate + Diphosphate in the cytosol. 3-deoxy-manno-octulosonate cytidylyltransferase (EC 2.7.7.38), encoded by PP_1902.
- Sedoheptulose 7-phosphate -> D-Glycero-D-manno-heptose 7-phosphate in the cytosol. Sedoheptulose 7-phosphate isomerase (EC 5.3.1.28), encoded by PP_1323.
- ATP C10H12N5O13P3 + D-Glycero-D-manno-heptose 7-phosphate -> ADP C10H12N5O10P2 + H+ + D-Glycero-D-manno-heptose 1,7-bisphosphate in the cytosol. D-glycero-D-manno-heptose 7-phosphate kinase, encoded by PP_4934.
- D-Glycero-D-manno-heptose 1,7-bisphosphate + H2O -> D-Glycero-D-manno-heptose 1-phosphate + Phosphate in the cytosol. D-glycero-D-manno-heptose 1,7-bisphosphate phosphatase, encoded by PP_0059.
- ATP C10H12N5O13P3 + H+ + D-Glycero-D-manno-heptose 1-phosphate -> ADP-D-glycero-D-manno-heptose + Diphosphate in the cytosol. D-glycero-D-manno-hepose 1-phosphate adenyltransferase (EC 2.7.7.70), encoded by PP_4934.
- ADP-D-glycero-D-manno-heptose -> ADP-L-glycero-D-manno-heptose in the cytosol. ADP-D-glycero-D-manno-heptose epimerase (EC 5.1.3.20), encoded by PP_0501.
- Undecaprenyl phosphate [periplasm] -> Undecaprenyl phosphate [cytosol]. Undecaprenyl phosphate transport (cytoplasm to periplasm), no gene assigned.

Genes: PP_4934, PP_0059, PP_1902, PP_0956, PP_1611, PP_1807, PP_1323, PP_0501

Subsystem: Lipopolysaccharide Biosynthesis / Recycling